# De Novo Triacylglycerol Biosynthesis TG(16:1(9Z)/20:1(11Z)/18:2(9Z,12Z)) (PW137030)

Organism: Mus musculus
Category: Metabolic
Propagated by homology from PW022248

## Summary
A triglyceride (TG, triacylglycerol, TAG, or triacylglyceride) is an ester derived from glycerol and three fatty acids. Triglycerides are the main constituents of body fat in humans and other animals, as well as vegetable fat. They are also present in the blood to enable the bidirectional transference of adipose fat and blood glucose from the liver, and are a major component of human skin oils. (Wikipedia) De novo biosynthesis of triglycerides is also known as the phosphatidic acid pathway, and it is mainly associated with the liver and adipose tissue. All membrane-localized enzymes are coloured dark green in the image. First, dihydroxyacetone phosphate (or glycerone phosphate) from glycolysis is used by the cytosolic enzyme glycerol-3-phosphate dehydrogenase [NAD(+)] to synthesize sn-glycerol 3-phosphate. Second, the mitochondrial outer membrane enzyme glycerol-3-phosphate acyltransferase esterifies an acyl-group to the sn-1 position of sn-glycerol 3-phosphate to form 1-acyl-sn-glycerol 3-phosphate (lysophosphatidic acid or LPA). The next three steps are localized to the endoplasmic reticulum membrane. The enzyme 1-acyl-sn-glycerol-3-phosphate acyltransferase converts LPA into phosphatidic acid (1,2-diacyl-sn-glycerol 3-phosphate) by esterifying an acyl-group to the sn-2 position of the glycerol backbone. Next, magnesium-dependent phosphatidate phosphatase catalyzes the conversion of phosphatidic acid into diacylglycerol. Last, the enzyme diacylglycerol O-acyltransferase synthesizes triacylglycerol from diacylglycerol and a fatty acyl-CoA.

## Reactions among these elements
1. Dihydroxyacetone phosphate + NADH => Glycerol 3-phosphate + NAD; catalysed by Glycerol-3-phosphate dehydrogenase [NAD(+)], cytoplasmic (Gpd1)
2. Palmitoleyl-CoA + Glycerol 3-phosphate => Coenzyme A + LysoPA(16:1(9Z)/0:0); catalysed by Glycerol-3-phosphate acyltransferase (Gpam), glycerol-3-phosphate acyltransferase
3. LysoPA(16:1(9Z)/0:0) + Gondoyl-CoA => Coenzyme A + PA(16:1(9Z)/20:1(11Z)); catalysed by 1-Acyl-sn-glycerol-3-phosphate acyltransferase (Agpat2)
4. PA(16:1(9Z)/20:1(11Z)) + Water => DG(16:1(9Z)/20:1(11Z)/0:0) + Phosphate; catalysed by Phosphatidate phosphatase (Lpin1)
5. DG(16:1(9Z)/20:1(11Z)/0:0) + Linoleoyl-CoA => TG(16:1(9Z)/20:1(11Z)/18:2(9Z,12Z)) + Coenzyme A; catalysed by Diacylglycerol O-acyltransferase

## Proteins
Glycerol-3-phosphate dehydrogenase [NAD(+)], cytoplasmic (Gpd1, P13707); Glycerol-3-phosphate dehydrogenase [NAD(+)], cytoplasmic (Gpd1, Q5DTS5); Glycerol-3-phosphate acyltransferase; 1-acyl-sn-glycerol-3-phosphate acyltransferase

## Genes in the diagram
Gpam, Agpat1, Lpin1, Dgat1

## Metabolites
Coenzyme A; DG(16:1(9Z)/20:1(11Z)/0:0); Dihydroxyacetone phosphate; Glycerol 3-phosphate; Gondoyl-CoA; Hydrogen Ion; Linoleoyl-CoA; LysoPA(16:1(9Z)/0:0); NAD; NADH; PA(16:1(9Z)/20:1(11Z)); Palmitoleyl-CoA; Phosphate; TG(16:1(9Z)/20:1(11Z)/18:2(9Z,12Z)); Water